mitocore_updated_16_01 (prashantbajpai/metabolic-model-of-mitochondria): Pyruvate metabolism
Organism: Homo sapiens
7 reactions and 7 genes.
The model file names no subsystems; reactions are grouped by the subsystem or pathway that their identifiers have in BiGG, VMH, KEGG or MetaCyc, so a group may be only a fragment of its pathway.

- (S)-Malate + NADP -> CO2 + NADPH + Pyruvate in the mitochondrion. ME2m (S)-Malate + NADP+ --> Pyruvate + CO2 + NADPH + H+ (EC 1.1.1.40), encoded by ME3.
- ATP + HCO3- + Pyruvate -> ADP + H + Oxaloacetate + Orthophosphate in the mitochondrion. PCm ATP + Pyruvate + HCO3- --> ADP + Orthophosphate + Oxaloacetate (EC 6.4.1.1), encoded by PC.
- (S)-Malate + NAD -> CO2 + NADH + Pyruvate in the mitochondrion. ME1m (S)-malate + NAD+ = pyruvate + CO(2) + NADH. (EC 1.1.1.38, 1.1.1.39), encoded by ME2.
- ATP + CoA + Propanoate -> AMP + Propanoyl-CoA + Diphosphate in the mitochondrion. ACCOALm ATP + Propanoate + CoA --> AMP + Diphosphate + Propanoyl-CoA (EC 6.2.1.17), encoded by ACSS3.
- H2O + (R)-S-Lactoylglutathione -> Glutathione + H + (R)-Lactate in the mitochondrion. GLYOXm (R)-S-Lactoylglutathione + H2O --> Glutathione + (R)-Lactate (EC 3.1.2.6), encoded by HAGH.
- Acetate + ATP + CoA -> Acetyl-CoA + AMP + Diphosphate in the mitochondrion. ACSm ATP + Acetate + CoA --> AMP + Diphosphate + Acetyl-CoA (EC 6.2.1.1), encoded by ACSS1.
- Acetate + ATP + CoA -> Acetyl-CoA + AMP + Diphosphate in the cytosol. ACS ATP + Acetate + CoA --> AMP + Diphosphate + Acetyl-CoA (EC 6.2.1.1), encoded by ACSS2.

Genes: PC, ME3, ME2, ACSS3, HAGH, ACSS1, ACSS2